AGORA2 Salmonella enterica subsp enterica serovar Agona str 59 F 08: Galactose metabolism
Organism: Salmonella enterica subsp enterica serovar Agona str 59 F 08
10 reactions and 21 genes.

1. 2-dehydro-3-deoxy-6-phosphogalactonate aldolase (DDPGALA), EC 4.1.2.21
   2-Dehydro-3-deoxy-D-galactonate 6-phosphate <=> Glyceraldehyde 3-phosphate + Pyruvate  (cytosol)
   Genes: SA59_RS14875

2. galactose-6-phosphate isomerase (GAL6PI), EC 5.3.1.26
   6-Phospho-D-galactose <=> D-Tagatose 6-phosphate  (cytosol)
   Genes: SA59_RS23965 or WP_000151705.1

3. Galactitol-1-phosphate dehydrogenase (GLTPD), EC 1.1.1.251
   Galactitol 1-phosphate + NAD+ <=> H+ + NADH + D-Tagatose 6-phosphate  (cytosol)
   Genes: (WP_000844173.1 or SA59_RS17195 or SA59_RS15115 or WP_000866539.1 or WP_000869376.1 or SA59_RS17205) or (SA59_RS15115 or SA59_RS17195 or WP_000844173.1 or WP_000869376.1 or SA59_RS17205 or WP_000866539.1)

4. Galactokinase (GALK), EC 2.7.1.6
   ATP + D-Galactose => ADP + D-galactopyranose 1-phosphate + H+  (cytosol)
   Genes: SA59_RS26385 or WP_001049357.1

5. Galactose-1-Phosphate Uridylyltransferase (GALT), EC 2.7.7.10, 2.7.7.64
   D-galactopyranose 1-phosphate + H+ + UTP <=> Diphosphate + UDP-D-galactose(2-)  (cytosol)
   Genes: SA59_RS26380 or WP_000187473.1

6. UDPglucose 4-Epimerase (UDPG4E), EC 5.1.3.2
   UDPglucose <=> UDP-D-galactose(2-)  (cytosol)
   Genes: WP_001265467.1 or SA59_RS21590 or SA59_RS26375

7. UDPglucose-Hexose-1-Phosphate Uridylyltransferase (UGLT), EC 2.7.7.12
   D-galactopyranose 1-phosphate + UDPglucose <=> D-Glucose 1-phosphate + UDP-D-galactose(2-)  (cytosol)

8. UTP-Glucose-1-Phosphate Uridylyltransferase (GALU), EC 2.7.7.9
   D-Glucose 1-phosphate + H+ + UTP <=> Diphosphate + UDPglucose  (cytosol)
   Genes: SA59_RS21545 or WP_000981469.1 or WP_000729450.1 or SA59_RS18110

9. galactitol-1-phosphate:NAD+ oxidoreductase (GTLPOR)
   Galactitol 1-phosphate + NAD+ <=> L-Tagatose 6-phosphate + NADH  (cytosol)
   Genes: SA59_RS17205 or WP_000869376.1 or WP_000866539.1 or SA59_RS17195 or SA59_RS15115 or WP_000844173.1

10. 1,4-Lactone hydroxyacylhydrolase (LHAH)
   1,4-Lactone + H2O <=> 4-Hydroxyacid + H+  (cytosol)
   Genes: WP_000560527.1

Genes: SA59_RS14875, SA59_RS23965, WP_000151705.1, SA59_RS26385, WP_001049357.1, SA59_RS26380, WP_000187473.1, SA59_RS21545, WP_000981469.1, WP_000729450.1, SA59_RS18110, WP_000844173.1, SA59_RS17195, SA59_RS15115, WP_000866539.1, WP_000869376.1, SA59_RS17205, WP_000560527.1, WP_001265467.1, SA59_RS21590, SA59_RS26375